One subsystem of Path2Models BMID000000141864, a genome-scale metabolic model of Maricaulis maris (strain MCS10): 14 reactions and 19 genes.
The model assigns no subsystems; reactions are grouped by the KEGG pathway of their KEGG reaction, so a group may be only a fragment of its pathway. Arrows are two-way because the pipeline did not curate directions.

1. UDP-N-acetylmuramoyl-L-alanyl-D-glutamyl-meso-2,6-diaminoheptanedioate:D-alanyl-D-alanine ligase(ADP-forming), EC 6.3.2.10, 6.3.2.15
   H(+) + UDP-N-acetylmuramoyl-L-alanyl-D-glutamyl-6-carboxy-L-lysyl-D-alanyl-D-alanine + ADP + phosphate ⇌ UDP-N-acetylmuramoyl-L-alanyl-D-gamma-glutamyl-meso-2,6-diaminoheptanedioate(4-) + ATP + D-alanyl-D-alanine  (intracellular)
   Genes: Mmar10_2082 or MetaCyc_GHNB_2129_MONOMER

2. D-alanine:D-alanine ligase (ADP-forming), EC 6.3.2.4
   H(+) + D-alanyl-D-alanine + ADP + phosphate ⇌ 2 D-alanine zwitterion + ATP  (intracellular)
   Genes: Mmar10_2074 or MetaCyc_GHNB_2121_MONOMER

3. UDP-N-acetylmuramoyl-L-alanyl-D-glutamyl-L-lysine:alanyl-D-alanine ligase (ADP-forming), EC 6.3.2.10
   H(+) + ADP + UDP-N-acetyl-alpha-D-muramoyl-L-alanyl-gamma-D-glutamyl-L-lysyl-D-alanyl-D-alanine + phosphate ⇌ ATP + D-alanyl-D-alanine + UDP-N-acetylmuramoyl-L-alanyl-D-gamma-glutamyl-L-lysine(3-)  (intracellular)
   Genes: Mmar10_2082

4. UDP-N-acetylmuramoyl-L-alanyl-D-glutamate:(L)-meso-2,6-diaminoheptanedioate gamma-ligase (ADP-forming), EC 6.3.2.13
   H(+) + UDP-N-acetylmuramoyl-L-alanyl-D-gamma-glutamyl-meso-2,6-diaminoheptanedioate(4-) + ADP + phosphate ⇌ ATP + meso-2,6-diaminopimelic acid dizwitterion + UDP-N-acetylmuramoyl-L-alanyl-D-glutamate(4-)  (intracellular)
   Genes: Mmar10_2083 or MetaCyc_GHNB_2130_MONOMER

5. UDP-N-acetylmuramoyl-L-alanine:D-glutamate ligase(ADP-forming), EC 6.3.2.9
   H(+) + ADP + phosphate + UDP-N-acetylmuramoyl-L-alanyl-D-glutamate(4-) ⇌ UDP-N-acetylmuramoyl-L-alaninate(3-) + ATP + D-glutamate  (intracellular)
   Genes: Mmar10_2080 or MetaCyc_GHNB_2127_MONOMER

6. UDP-N-acetylmuramate:L-alanine ligase (ADP-forming), EC 6.3.2.8
   H(+) + UDP-N-acetylmuramoyl-L-alaninate(3-) + ADP + phosphate ⇌ ATP + L-alanine zwitterion + UDP-N-acetyl-alpha-D-muramate  (intracellular)
   Genes: Mmar10_2077 or MetaCyc_GHNB_2124_MONOMER

7. UDP-N-acetylmuramate:NADP+ oxidoreductase, EC 1.1.1.158
   H(+) + NADH(2-) + UDP-N-acetyl-3-O-(1-carboxylatovinyl)-alpha-D-glucosamine ⇌ UDP-N-acetyl-alpha-D-muramate + NAD(+)  (intracellular)
   Genes: Mmar10_2076

8. UDP-N-acetylmuramate:NADP+ oxidoreductase, EC 1.1.1.158
   H(+) + UDP-N-acetyl-3-O-(1-carboxylatovinyl)-alpha-D-glucosamine + NADPH ⇌ NADP(+) + UDP-N-acetyl-alpha-D-muramate  (intracellular)
   Genes: Mmar10_2076 or MetaCyc_GHNB_2123_MONOMER

9. undecaprenyl-diphosphate phosphohydrolase, EC 3.6.1.27
   H2O + Undecaprenyl diphosphate ⇌ H(+) + ditrans,octacis-undecaprenyl phosphate + phosphate  (intracellular)
   Genes: Mmar10_0115

10. UDPMurAc(oyl-L-Ala-D-gamma-Glu-L-Lys-D-Ala-D-Ala):undecaprenyl-phosphate phospho-N-acetylmuramoyl-pentapeptide-transferase, EC 2.7.8.13
   undecaprenyldiphosphonato-N-acetylmuramoyl-L-alanyl-D-gamma-glutamyl-L-lysyl-D-alanyl-D-alanine + UMP(2-) ⇌ UDP-N-acetyl-alpha-D-muramoyl-L-alanyl-gamma-D-glutamyl-L-lysyl-D-alanyl-D-alanine + ditrans,octacis-undecaprenyl phosphate  (intracellular)
   Genes: Mmar10_2081

11. UDP-N-acetylmuramoyl-L-alanyl-gamma-D-glutamyl-meso-2,6-diaminopimeloyl-D-alanyl-D-alanine:undecaprenyl-phosphate phospho-N-acetylmuramoyl-pentapeptide-transferase, EC 2.7.8.13
   UDP-N-acetylmuramoyl-L-alanyl-D-glutamyl-6-carboxy-L-lysyl-D-alanyl-D-alanine + ditrans,octacis-undecaprenyl phosphate ⇌ N-acetylmuramoyl-L-alanyl-D-glutamyl-meso-2,6-diaminopimelyl-D-alanyl-D-alanine-diphosphoundecaprenol + UMP(2-)  (intracellular)
   Genes: Mmar10_2081 or MetaCyc_GHNB_2128_MONOMER

12. UDP-N-acetyl-D-glucosamine:undecaprenyl-diphospho-N-acetylmuramoyl-L-alanyl-gamma-D-glutamyl-meso-2,6-diaminopimeloyl-D-alanyl-D-alanine 4-beta-N-acetylglucosaminlytransferase, EC 2.4.1.227
   H(+) + N-acetylmuramoyl-L-alanyl-D-glutamyl-meso-2,6-diaminopimelyl-D-alanyl-D-alanine-diphosphoundecaprenyl-N-acetylglucosamine + UDP ⇌ N-acetylmuramoyl-L-alanyl-D-glutamyl-meso-2,6-diaminopimelyl-D-alanyl-D-alanine-diphosphoundecaprenol + UDP-N-acetyl-alpha-D-glucosamine(2-)  (intracellular)
   Genes: Mmar10_2078 or MetaCyc_GHNB_2125_MONOMER

13. Phosphoenolpyruvate:UDP-N-acetyl-D-glucosamine 1-carboxyvinyl-transferase, EC 2.5.1.7
   UDP-N-acetyl-alpha-D-glucosamine(2-) + phosphoenolpyruvate ⇌ UDP-N-acetyl-3-O-(1-carboxylatovinyl)-alpha-D-glucosamine + phosphate  (intracellular)
   Genes: Mmar10_1126 or MetaCyc_GHNB_1149_MONOMER

14. UDP-N-acetyl-D-glucosamine:N-acetyl-alpha-D-muramyl(oyl-L-Ala-gamma-D-Glu-L-Lys-D-Ala-D-Ala)-diphosphoundecaprenol 4-beta-N-acetylglucosaminlytransferase, EC 2.4.1.227
   H(+) + undecaprenyldiphosphonato-N-acetyl-(N-acetylglucosaminyl)muramoyl-L-alanyl-gamma-D-glutamyl-L-lysyl-D-alanyl-D-alanine + UDP ⇌ undecaprenyldiphosphonato-N-acetylmuramoyl-L-alanyl-D-gamma-glutamyl-L-lysyl-D-alanyl-D-alanine + UDP-N-acetyl-alpha-D-glucosamine(2-)  (intracellular)
   Genes: Mmar10_2078 or MetaCyc_GHNB_2125_MONOMER

Genes: Mmar10_2082, MetaCyc_GHNB_2129_MONOMER, Mmar10_2083, MetaCyc_GHNB_2130_MONOMER, Mmar10_2077, MetaCyc_GHNB_2124_MONOMER, Mmar10_2080, MetaCyc_GHNB_2127_MONOMER, Mmar10_2074, MetaCyc_GHNB_2121_MONOMER, Mmar10_1126, MetaCyc_GHNB_1149_MONOMER, Mmar10_2076, MetaCyc_GHNB_2123_MONOMER, Mmar10_0115, Mmar10_2078, MetaCyc_GHNB_2125_MONOMER, Mmar10_2081, MetaCyc_GHNB_2128_MONOMER

Subsystem: Peptidoglycan biosynthesis